Sulfur metabolism - Pseudomonas protegens CHA0
KEGG pathway pprc00920
Organism: Pseudomonas protegens CHA0 (Prokaryotes > Bacteria > other Gammaproteobacteria > Pseudomonas)
Projected from a reference pathway through KEGG orthologs, so not all of it need apply to this organism.
Class: Metabolism > Energy metabolism

[Assimilatory sulfate reduction, sulfate => H2S (module M00176, complete in this genome)]
(1) Sulfate <=> Adenylyl sulfate. ATP + Sulfate <=> Diphosphate + Adenylyl sulfate (R00529, EC 2.7.7.4). Catalysed by bifunctional enzyme CysN/CysC: cysNC (PFLCHA0_c09510); sulfate adenylyltransferase subunit 2: cysD (PFLCHA0_c09500).
(2) Adenylyl sulfate => 3'-Phosphoadenylyl sulfate. ATP + Adenylyl sulfate <=> ADP + 3'-Phosphoadenylyl sulfate (R00509, EC 2.7.1.25). Catalysed by adenylylsulfate kinase: nodQ (PFLCHA0_c05380); bifunctional enzyme CysN/CysC: cysNC.
(3) 3'-Phosphoadenylyl sulfate => Sulfite. Thioredoxin + 3'-Phosphoadenylyl sulfate <=> Thioredoxin disulfide + Sulfite + Adenosine 3',5'-bisphosphate (R02021, EC 1.8.4.8). Catalysed by phosphoadenosine phosphosulfate reductase: cysH (PFLCHA0_c18850).
(4) Sulfite <=> Hydrogen sulfide. Hydrogen sulfide + 3 NADP+ + 3 H2O <=> Sulfite + 3 NADPH + 3 H+ (R00858, EC 1.8.1.2). Catalysed by sulfite reductase (NADPH) flavoprotein alpha-component: cysJ (PFLCHA0_c08770); sulfite reductase (NADPH) hemoprotein beta-component: sir11 (PFLCHA0_c28920), sir12 (PFLCHA0_c37080).

[Dimethylsulfoniopropionate (DMSP) degradation, demethylation pathway, DMSP => methanethiol (module M00990, partly present)]
(1) S,S-Dimethyl-beta-propiothetin => 3-(Methylthio)propanoate. Reaction R10333. No gene is listed for this step.
(2) 3-(Methylthio)propanoate => 3-(Methylthio)propanoyl-CoA. ATP + 3-(Methylthio)propanoate + CoA <=> AMP + Diphosphate + 3-(Methylthio)propanoyl-CoA (R10820, EC 6.2.1.44). Catalysed by 3-(methylthio)propionyl---CoA ligase: yngI1 (PFLCHA0_c22070).
(3) 3-(Methylthio)propanoyl-CoA => 3-(Methylthio)acryloyl-CoA. 3-(Methylthio)propanoyl-CoA + Acceptor <=> 3-(Methylthio)acryloyl-CoA + Reduced acceptor (R11130, EC 1.3.99.41). Catalysed by 3-(methylsulfanyl)propanoyl-CoA dehydrogenase: bcd1 (PFLCHA0_c22060), mmgC10 (PFLCHA0_c56350), bcd2 (PFLCHA0_c56360), mmgC11 (PFLCHA0_c56380).
(4) 3-(Methylthio)acryloyl-CoA => Methanethiol + Acetaldehyde. Reaction R10936. No gene is listed for this step.

[Further reactions]
L-Serine => O-Acetyl-L-serine. L-Serine + Acetyl-CoA <=> O-Acetyl-L-serine + CoA (R00586, EC 2.3.1.30). Catalysed by serine O-acetyltransferase: srpH (PFLCHA0_c02520), cysE (PFLCHA0_c49510).
Thiosulfate => Tetrathionate. 2 Thiosulfate + 2 Ferricytochrome c <=> Tetrathionate + 2 Ferrocytochrome c (R00029, EC 1.8.2.2). Catalysed by thiosulfate dehydrogenase: PFLCHA0_c34330, adhB2 (PFLCHA0_c49800).
Thiosulfate => Sulfate. Thiosulfate + 5 H2O + 8 Ferricytochrome c <=> 2 Sulfate + 8 Ferrocytochrome c + 10 H+ (R10151). Catalysed by sulfur-oxidizing protein SoxY: PFLCHA0_c22800.
3'-Phosphoadenylyl sulfate => Adenylyl sulfate. 3'-Phosphoadenylyl sulfate + H2O <=> Adenylyl sulfate + Orthophosphate (R00508, EC 3.1.3.7). Catalysed by 3'(2'), 5'-bisphosphate nucleotidase: cysQ (PFLCHA0_c03040).
O-Succinyl-L-homoserine + Hydrogen sulfide => Succinate + L-Homocysteine. O-Succinyl-L-homoserine + Hydrogen sulfide <=> L-Homocysteine + Succinate (R01288, EC 2.5.1.48, 2.5.1.-). Catalysed by cystathionine gamma-synthase: mccB (PFLCHA0_c38680); O-succinylhomoserine sulfhydrylase: metZ (PFLCHA0_c21250).
Hydrogen sulfide => Polysulfide. n Hydrogen sulfide + n Quinone <=> Polysulfide + n Hydroquinone (R10152, EC 1.8.5.4). Catalysed by sulfide:quinone oxidoreductase: PFLCHA0_c13640, PFLCHA0_c26280.
Thiosulfate => Sulfite. Thiosulfate + Cyanide ion <=> Sulfite + Thiocyanate (R01931, EC 2.8.1.1). Catalysed by thiosulfate/3-mercaptopyruvate sulfurtransferase: rhdA (PFLCHA0_c05620), sseA (PFLCHA0_c58170); thiosulfate sulfurtransferase: glpE (PFLCHA0_c56050); thiosulfate sulfurtransferase: PFLCHA0_c18700.
L-Homoserine => O-Succinyl-L-homoserine. Succinyl-CoA + L-Homoserine <=> CoA + O-Succinyl-L-homoserine (R01777, EC 2.3.1.46). Catalysed by homoserine O-acetyltransferase/O-succinyltransferase: PFLCHA0_c33710, metX (PFLCHA0_c57960).
Taurine => Sulfite. Taurine + 2-Oxoglutarate + Oxygen <=> Sulfite + Aminoacetaldehyde + Succinate + CO2 (R05320, EC 1.14.11.17). Catalysed by taurine dioxygenase: tauD2 (PFLCHA0_c02740).
Alkanesulfonate => Sulfite. Alkanesulfonate + Reduced FMN + Oxygen <=> Aldehyde + FMN + Sulfite + H2O (R07210, EC 1.14.14.5). Catalysed by FMN reductase: msuE (PFLCHA0_c42160), ssuE (PFLCHA0_c58920); alkanesulfonate monooxygenase: ssuD1 (PFLCHA0_c29640), ssuD2 (PFLCHA0_c29670), ssuD3 (PFLCHA0_c31950), ssuD4 (PFLCHA0_c32020), ssuD6 (PFLCHA0_c42170), ssuD7 (PFLCHA0_c58900).
Dimethyl sulfone => Methanesulfonic acid. Dimethyl sulfone + 2 Reduced FMN + 2 Oxygen <=> Methanesulfonic acid + Formaldehyde + 2 FMN + 2 H2O (R10203, EC 1.14.14.35). Catalysed by dimethylsulfone monooxygenase: ssuD5 (PFLCHA0_c32910).
Methanesulfonic acid => Sulfite. Methanesulfonic acid + Reduced FMN + Oxygen <=> FMN + Sulfite + H2O + Formaldehyde (R10206, EC 1.14.14.34, 1.14.14.5). Catalysed by FMN reductase: msuE, ssuE; alkanesulfonate monooxygenase: ssuD1, ssuD2, ssuD3, ssuD4, ssuD6, ssuD7.

[Other genes on the map]
sbp2 (PFLCHA0_c17320): sulfate-binding protein Sbp [K02048]
sbp1 (PFLCHA0_c01940): sulfate-binding protein Sbp [K23163]
cysU (PFLCHA0_c01950): sulfate transport system permease protein CysT [K02046]
cysW (PFLCHA0_c01960): sulfate transport system permease protein CysW [K02047]
cysA1 (PFLCHA0_c01970): sulfate/thiosulfate import ATP-binding protein CysA [K02045; EC 7.3.2.3]
tauA (PFLCHA0_c02770): taurine-binding periplasmic protein TauA [K15551]
tauC (PFLCHA0_c02750): taurine transport system permease protein TauC [K15552]
tauB (PFLCHA0_c02760): taurine import ATP-binding protein TauB [K10831; EC 7.6.2.7]
PFLCHA0_c01380: ABC transporter, periplasmic binding protein [K15553]
PFLCHA0_c02090: ABC transporter, periplasmic substrate-binding protein [K15553]
ssuA1 (PFLCHA0_c14180): putative aliphatic sulfonates-binding protein SsuA [K15553]
ssuA2 (PFLCHA0_c14230): putative aliphatic sulfonates-binding protein SsuA [K15553]
ssuA3 (PFLCHA0_c26150): putative aliphatic sulfonates-binding protein SsuA [K15553]
ssuA4 (PFLCHA0_c29690): sulfonate ABC transporter, periplasmic sulfonate-binding protein SsuA [K15553]
ssuA5 (PFLCHA0_c58910): putative aliphatic sulfonates-binding protein SsuA [K15553]
PFLCHA0_c01400: ABC transporter, permease protein [K15554]
PFLCHA0_c02080: aliphatic sulfonates ABC transporter, permease protein [K15554]
ssuC1 (PFLCHA0_c14130): putative aliphatic sulfonates transport permease protein SsuC [K15554]
ssuC2 (PFLCHA0_c32080): putative aliphatic sulfonates transport permease protein SsuC [K15554]
PFLCHA0_c32090: ABC transporter, permease protein, putative [K15554]
ssuC3 (PFLCHA0_c58890): putative aliphatic sulfonates transport permease protein SsuC [K15554]
PFLCHA0_c01390: ABC transporter ATP-binding protein [K15555; EC 7.6.2.14]
ssuB1 (PFLCHA0_c02070): aliphatic sulfonates import ATP-binding protein SsuB [K15555; EC 7.6.2.14]
ssuB2 (PFLCHA0_c14140): aliphatic sulfonates import ATP-binding protein SsuB [K15555; EC 7.6.2.14]
ssuB3 (PFLCHA0_c32100): aliphatic sulfonates import ATP-binding protein SsuB [K15555; EC 7.6.2.14]
ssuB4 (PFLCHA0_c58880): aliphatic sulfonates import ATP-binding protein SsuB [K15555; EC 7.6.2.14]
cysK (PFLCHA0_c15580): cysteine synthase

[Modules complete in this genome]
Cysteine biosynthesis, serine => cysteine (M00021)
Assimilatory sulfate reduction, sulfate => H2S (M00176)
